Transport, extracellular in Bacillus cereus HuA2 9 (part 2 of 2)
Subsystem of AGORA2 Bacillus cereus HuA2 9, a genome-scale metabolic model of Bacillus cereus HuA2 9, version 2.01. It holds 184 reactions and 256 genes.

91. Transport of Glycylleucine by the Apical Pept1 Amino Acid Transporters
   Glycylleucine [extracellular space] + H+ [extracellular space] → Glycylleucine [cytosol] + H+ [cytosol]
   Genes: (IG9_RS18785 or IG9_RS20015) or (IG9_RS18795 or IG9_RS20500 or IG9_RS13400 or IG9_RS13880 or IG9_RS20025) or (IG9_RS21260 or IG9_RS20020 or IG9_RS18790) or (IG9_RS15590 or IG9_RS05480 or IG9_RS20035 or IG9_RS01730 or IG9_RS28220 or IG9_RS01545 or IG9_RS20315 or IG9_RS18805 or IG9_RS21280 or IG9_RS05490 or IG9_RS14820 or IG9_RS05485)

92. Glycyl-L-methionine transport via ABC system
   ATP [cytosol] + Glycyl-L-methionine [extracellular space] + H2O [cytosol] → ADP [cytosol] + Glycyl-L-methionine [cytosol] + H+ [cytosol] + phosphate [cytosol]
   Genes: (IG9_RS18785 or IG9_RS20015) or (IG9_RS18795 or IG9_RS20025 or IG9_RS13880 or IG9_RS13400 or IG9_RS20500) or (IG9_RS21260 or IG9_RS18790 or IG9_RS20020) or (IG9_RS15590 or IG9_RS05480 or IG9_RS01730 or IG9_RS20035 or IG9_RS28220 or IG9_RS01545 or IG9_RS20315 or IG9_RS21280 or IG9_RS18805 or IG9_RS05490 or IG9_RS05485 or IG9_RS14820)

93. Glycyl-L-phenylalanine transport via ABC system
   ATP [cytosol] + Glycylphenylalanine [extracellular space] + H2O [cytosol] → ADP [cytosol] + Glycylphenylalanine [cytosol] + H+ [cytosol] + phosphate [cytosol]
   Genes: (IG9_RS20015 or IG9_RS18785) or (IG9_RS18795 or IG9_RS20500 or IG9_RS13400 or IG9_RS20025 or IG9_RS13880) or (IG9_RS21260 or IG9_RS18790 or IG9_RS20020) or (IG9_RS18805 or IG9_RS21280 or IG9_RS05485 or IG9_RS14820 or IG9_RS05490 or IG9_RS05480 or IG9_RS15590 or IG9_RS01545 or IG9_RS20315 or IG9_RS20035 or IG9_RS01730 or IG9_RS28220)

94. Glycyl-L-proline transport via ABC system
   ATP [cytosol] + Glycylproline [extracellular space] + H2O [cytosol] → ADP [cytosol] + Glycylproline [cytosol] + H+ [cytosol] + phosphate [cytosol]
   Genes: (IG9_RS18785 or IG9_RS20015) or (IG9_RS13400 or IG9_RS20025 or IG9_RS13880 or IG9_RS20500 or IG9_RS18795) or (IG9_RS21260 or IG9_RS20020 or IG9_RS18790) or (IG9_RS18805 or IG9_RS21280 or IG9_RS14820 or IG9_RS05485 or IG9_RS05490 or IG9_RS05480 or IG9_RS15590 or IG9_RS20315 or IG9_RS01545 or IG9_RS20035 or IG9_RS01730 or IG9_RS28220)

95. Glycyl-L-tyrosine transport via ABC system
   ATP [cytosol] + Glycyl-L-tyrosine [extracellular space] + H2O [cytosol] → ADP [cytosol] + Glycyl-L-tyrosine [cytosol] + H+ [cytosol] + phosphate [cytosol]
   Genes: (IG9_RS18785 or IG9_RS20015) or (IG9_RS20500 or IG9_RS13880 or IG9_RS20025 or IG9_RS13400 or IG9_RS18795) or (IG9_RS18790 or IG9_RS20020 or IG9_RS21260) or (IG9_RS20315 or IG9_RS01545 or IG9_RS28220 or IG9_RS20035 or IG9_RS01730 or IG9_RS05480 or IG9_RS15590 or IG9_RS14820 or IG9_RS05485 or IG9_RS05490 or IG9_RS21280 or IG9_RS18805)

96. Glycine Reversible Transport via Proton Symport
   Glycine [extracellular space] + H+ [extracellular space] ⇌ Glycine [cytosol] + H+ [cytosol]
   Genes: 1053204.3.4313_7.peg

97. H2O Transport via Diffusion
   H2O [extracellular space] ⇌ H2O [cytosol]

98. h2s transport (diffusion)
   Hydrogen sulfide [extracellular space] ⇌ Hydrogen sulfide [cytosol]

99. Heme transport via ABC system, EC 3.6.3.41
   ATP [cytosol] + H2O [cytosol] + Protoheme [extracellular space] → ADP [cytosol] + H+ [cytosol] + Protoheme [cytosol] + phosphate [cytosol]

100. Mercury (Hg+2) ABC transporter
   ATP [cytosol] + H2O [cytosol] + Hg2+ [cytosol] → ADP [cytosol] + H+ [cytosol] + Hg2+ [extracellular space] + phosphate [cytosol]
   Genes: IG9_RS06325 or IG9_RS22255

101. L-histidine reversible transport via proton symport
   H+ [extracellular space] + L-histidine [extracellular space] ⇌ H+ [cytosol] + L-histidine [cytosol]

102. Hypoxanthine Transport
   Hypoxanthine [extracellular space] ⇌ Hypoxanthine [cytosol]
   Genes: IG9_RS21095 or IG9_RS20720

103. L-isoleucine transport via ABC system
   ATP [cytosol] + H2O [cytosol] + L-isoleucine [extracellular space] → ADP [cytosol] + H+ [cytosol] + L-isoleucine [cytosol] + phosphate [cytosol]
   Genes: 1053204.3.3119_26.peg or 1053204.3.3120_23.peg or 1053204.3.3121_24.peg or 1053204.3.3122_25.peg or 1053204.3.3123_22.peg

104. L-isoleucine reversible transport via proton symport
   H+ [extracellular space] + L-isoleucine [extracellular space] ⇌ H+ [cytosol] + L-isoleucine [cytosol]
   Genes: IG9_RS12485 or IG9_RS15420 or IG9_RS14705 or IG9_RS17520 or IG9_RS20490 or IG9_RS10640 or IG9_RS21115

105. Transport of L-Isoleucine  via Sodium Symport
   L-isoleucine [extracellular space] + Sodium [extracellular space] → L-isoleucine [cytosol] + Sodium [cytosol]
   Genes: 1053204.3.2199_27.peg or 1053204.3.2547_27.peg or 1053204.3.2996_27.peg or 1053204.3.3144_27.peg or 1053204.3.3585_27.peg or 1053204.3.4208_27.peg or 1053204.3.4316_27.peg

106. Isoniazid permease
   Isoniazid [extracellular space] ⇌ Isoniazid [cytosol]

107. Lactose transport via PEP:Pyr PTS, EC 2.8.3.1
   Lactose [extracellular space] + Phosphoenolpyruvate [cytosol] → Lactose 6-phosphate [cytosol] + Pyruvate [cytosol]
   Genes: WP_016093578.1

108. L-leucine transport via ABC system
   ATP [cytosol] + H2O [cytosol] + L-leucine [extracellular space] → ADP [cytosol] + H+ [cytosol] + L-leucine [cytosol] + phosphate [cytosol]
   Genes: 1053204.3.3119_26.peg or 1053204.3.3120_23.peg or 1053204.3.3121_24.peg or 1053204.3.3122_25.peg or 1053204.3.3123_22.peg

109. L-leucine reversible transport via proton symport
   H+ [extracellular space] + L-leucine [extracellular space] ⇌ H+ [cytosol] + L-leucine [cytosol]
   Genes: IG9_RS14705 or IG9_RS12485 or IG9_RS15420 or IG9_RS10640 or IG9_RS20490 or IG9_RS21115 or IG9_RS17520

110. Transport of L-Leucine via Sodium Symport
   L-leucine [extracellular space] + Sodium [extracellular space] → L-leucine [cytosol] + Sodium [cytosol]
   Genes: 1053204.3.2199_27.peg or 1053204.3.2547_27.peg or 1053204.3.2996_27.peg or 1053204.3.3144_27.peg or 1053204.3.3585_27.peg or 1053204.3.4208_27.peg or 1053204.3.4316_27.peg

111. L-lysine transport out via proton antiport (cytoplasm to extracellular)
   H+ [extracellular space] + L-lysine [cytosol] → H+ [cytosol] + L-lysine [extracellular space]
   Genes: IG9_RS13120 or IG9_RS16740 or IG9_RS15045

112. L-Lactate Reversible Transport via Proton Symport
   H+ [extracellular space] + L-lactate [extracellular space] ⇌ H+ [cytosol] + L-lactate [cytosol]
   Genes: IG9_RS21500 or IG9_RS18495 or WP_002029741.1 or WP_002143782.1 or IG9_RS24465

113. maltohexaose transport via ABC system
   ATP [cytosol] + H2O [cytosol] + Maltohexaose [extracellular space] → ADP [cytosol] + H+ [cytosol] + Maltohexaose [cytosol] + phosphate [cytosol]
   Genes: IG9_RS08060 or IG9_RS08055 or IG9_RS08080 or IG9_RS08065

114. Maltotriose transport via ABC system, EC 3.6.3
   ATP [cytosol] + H2O [cytosol] + maltotriose [extracellular space] → ADP [cytosol] + H+ [cytosol] + maltotriose [cytosol] + phosphate [cytosol]
   Genes: IG9_RS08060 and IG9_RS08080 and IG9_RS08055 and IG9_RS08065

115. maltose transport via ABC system, EC 3.6.3.19
   ATP [cytosol] + H2O [cytosol] + Maltose [extracellular space] → ADP [cytosol] + H+ [cytosol] + Maltose [cytosol] + phosphate [cytosol]
   Genes: IG9_RS08080 or IG9_RS15840 or (IG9_RS08060 and IG9_RS08055 and IG9_RS08065)

116. maltose transport via PEP:Pyr PTS
   Maltose [extracellular space] + Phosphoenolpyruvate [cytosol] → Maltose 6-phosphate [cytosol] + Pyruvate [cytosol]
   Genes: IG9_RS08245 and IG9_RS22435 and IG9_RS22435 and unknown gene

117. D-mannose transport via PEP:Pyr PTS
   D-Mannose [extracellular space] + Phosphoenolpyruvate [cytosol] → D-Mannose 6-phosphate [cytosol] + Pyruvate [cytosol]
   Genes: unknown genes and IG9_RS08245

118. Methanol Diffusion
   methanol [extracellular space] ⇌ methanol [cytosol]

119. L-methionyl-L-alanine transport via ABC system
   ATP [cytosol] + H2O [cytosol] + L-methionyl-L-alanine [extracellular space] → ADP [cytosol] + H+ [cytosol] + L-methionyl-L-alanine [cytosol] + phosphate [cytosol]
   Genes: (IG9_RS18785 or IG9_RS20015) or (IG9_RS20500 or IG9_RS13880 or IG9_RS20025 or IG9_RS13400 or IG9_RS18795) or (IG9_RS21260 or IG9_RS20020 or IG9_RS18790) or (IG9_RS18805 or IG9_RS21280 or IG9_RS05490 or IG9_RS14820 or IG9_RS05485 or IG9_RS15590 or IG9_RS05480 or IG9_RS28220 or IG9_RS20035 or IG9_RS01730 or IG9_RS01545 or IG9_RS20315)

120. D-methionine transport via ABC system
   ATP [cytosol] + H2O [cytosol] + D-Methionine [extracellular space] → ADP [cytosol] + H+ [cytosol] + D-Methionine [cytosol] + phosphate [cytosol]
   Genes: (IG9_RS22765 or IG9_RS23375) and unknown gene and (IG9_RS23365 or IG9_RS23370 or IG9_RS22760 or WP_002015935.1)

121. L-methionine S-oxide transport via ABC system
   ATP [cytosol] + H2O [cytosol] + L-Methionine Sulfoxide [extracellular space] → ADP [cytosol] + H+ [cytosol] + L-Methionine Sulfoxide [cytosol] + phosphate [cytosol]
   Genes: (IG9_RS23365 or IG9_RS23370 or IG9_RS22760 or WP_002015935.1) and unknown gene and (IG9_RS22765 or IG9_RS23375)

122. L-methionine R-oxide transport via ABC system
   ATP [cytosol] + H2O [cytosol] + L-methionine-R-sulfoxide [extracellular space] → ADP [cytosol] + H+ [cytosol] + L-methionine-R-sulfoxide [cytosol] + phosphate [cytosol]
   Genes: (IG9_RS23375 or IG9_RS22765) and unknown gene and (IG9_RS22760 or WP_002015935.1 or IG9_RS23365 or IG9_RS23370)

123. L-methionine transport via ABC system
   ATP [cytosol] + H2O [cytosol] + L-methionine [extracellular space] → ADP [cytosol] + H+ [cytosol] + L-methionine [cytosol] + phosphate [cytosol]
   Genes: 1053204.3.165_28.peg or 1053204.3.166_27.peg or 1053204.3.167_26.peg or 1053204.3.4650_25.peg or 1053204.3.4651_24.peg or 1053204.3.4652_23.peg or 1053204.3.4775_25.peg or 1053204.3.4776_25.peg or 1053204.3.4777_24.peg or 1053204.3.4778_23.peg

124. L-methionine reversible transport via proton symport
   H+ [extracellular space] + L-methionine [extracellular space] ⇌ H+ [cytosol] + L-methionine [cytosol]
   Genes: 1053204.3.3593.peg

125. Menaquinone Secretion/ Uptake (Menaquinone 8)
   Menaquinone 8 [cytosol] ⇌ Menaquinone 8 [extracellular space]

126. mannitol transport via PEP:Pyr PTS
   D-Mannitol [extracellular space] + Phosphoenolpyruvate [cytosol] → D-Mannitol 1-phosphate [cytosol] + Pyruvate [cytosol]
   Genes: IG9_RS08245 and unknown genes

127. manganese transport via ABC system, EC 3.6.3.35
   ATP [cytosol] + H2O [cytosol] + Mn2+ [extracellular space] → ADP [cytosol] + H+ [cytosol] + Mn2+ [cytosol] + phosphate [cytosol]
   Genes: IG9_RS02925 and unknown gene and IG9_RS02930 and IG9_RS02935

128. manganese transport in via proton symport
   H+ [extracellular space] + Mn2+ [extracellular space] → H+ [cytosol] + Mn2+ [cytosol]
   Genes: IG9_RS15575

129. Menaquinone 7 secretion
   Menaquinone 7 [cytosol] → Menaquinone 7 [extracellular space]

130. Uptake of Nicotinic Acid
   Nicotinate [extracellular space] → Nicotinate [cytosol]
   Genes: 1053204.3.5210.peg

131. Sodium Proton Antiporter (H:Na Is 1:1)
   H+ [extracellular space] + Sodium [cytosol] ⇌ H+ [cytosol] + Sodium [extracellular space]
   Genes: IG9_RS10595 or (IG9_RS23650 or IG9_RS11615 or IG9_RS20425) or IG9_RS21070 or ((WP_002138236.1 or WP_016093442.1 or IG9_RS22625 or WP_002135474.1) and IG9_RS21070)

132. Transport of Ammonium ion, EC 3.2.1.18
   Ammonium [extracellular space] ⇌ Ammonium [cytosol]

133. nickel transport via ABC system, EC 3.6.3.24
   ATP [cytosol] + H2O [cytosol] + nickel [extracellular space] → ADP [cytosol] + H+ [cytosol] + nickel [cytosol] + phosphate [cytosol]
   Genes: IG9_RS05735

134. nitrate transport in via proton symport
   H+ [extracellular space] + Nitrate [extracellular space] → H+ [cytosol] + Nitrate [cytosol]
   Genes: IG9_RS14290

135. nitrate transport in via nitrite antiport
   Nitrite [cytosol] + Nitrate [extracellular space] → Nitrite [extracellular space] + Nitrate [cytosol]
   Genes: 1053204.3.2914_9.peg

136. O2 transport in via diffusion
   O2 [extracellular space] → O2 [cytosol]

137. Orotate Transporter
   H+ [extracellular space] + Orotate [extracellular space] → H+ [cytosol] + Orotate [cytosol]

138. Oxalate secretion by diffusion
   oxalate(2-) [cytosol] → oxalate(2-) [extracellular space]

139. Lead (Pb+2) ABC transporter
   ATP [cytosol] + H2O [cytosol] + Lead [cytosol] → ADP [cytosol] + H+ [cytosol] + Lead [extracellular space] + phosphate [cytosol]
   Genes: IG9_RS22255 or IG9_RS06325

140. pimelate transport via diffusion, reversible
   Pimelate [extracellular space] ⇌ Pimelate [cytosol]

141. phosphate transport via ABC system, EC 3.6.3.27
   ATP [cytosol] + H2O [cytosol] + phosphate [extracellular space] → ADP [cytosol] + H+ [cytosol] + 2 phosphate [cytosol]
   Genes: (IG9_RS20990 or IG9_RS09360) and IG9_RS09345 and (IG9_RS09350 or IG9_RS20980) and (IG9_RS09355 or IG9_RS20985)

142. PIt6b irreversible
   H+ [extracellular space] + phosphate [extracellular space] → H+ [cytosol] + phosphate [cytosol]
   Genes: IG9_RS17465

143. PIt7ir
   3 Sodium [extracellular space] + phosphate [extracellular space] → 3 Sodium [cytosol] + phosphate [cytosol]
   Genes: WP_016093278.1 or IG9_RS20575

144. Pantothenate sodium symporter
   Sodium [extracellular space] + (R)-Pantothenate [extracellular space] → Sodium [cytosol] + (R)-Pantothenate [cytosol]
   Genes: 1053204.3.1120_1.peg or 1053204.3.3799_1.peg

145. Diphosphate export via proton symport
   H+ [cytosol] + Diphosphate [cytosol] → H+ [extracellular space] + Diphosphate [extracellular space]
   Genes: IG9_RS17465

146. Transport of Proline via Pat4
   L-proline [extracellular space] ⇌ L-proline [cytosol]
   Genes: IG9_RS02435

147. L proline transport in via proton symport
   H+ [extracellular space] + L-proline [extracellular space] → H+ [cytosol] + L-proline [cytosol]
   Genes: IG9_RS02435

148. Na+/Proline-L Symporter
   Sodium [extracellular space] + L-proline [extracellular space] → Sodium [cytosol] + L-proline [cytosol]
   Genes: IG9_RS18545 or WP_016093313.1

149. Putrescine-ABC transport, EC 3.6.3.31
   ATP [cytosol] + H2O [cytosol] + Putrescine [extracellular space] → ADP [cytosol] + H+ [cytosol] + phosphate [cytosol] + Putrescine [cytosol]
   Genes: unknown genes and IG9_RS18325 and IG9_RS18320 and IG9_RS18315 and IG9_RS18310 and unknown gene

150. riboflavin transport in via proton symport reversible
   H+ [extracellular space] + Riboflavin [extracellular space] ⇌ H+ [cytosol] + Riboflavin [cytosol]
   Genes: IG9_RS17325

151. Riboflavin Transport (ATP Dependent)
   ATP [cytosol] + H2O [cytosol] + Riboflavin [extracellular space] → ADP [cytosol] + H+ [cytosol] + phosphate [cytosol] + Riboflavin [cytosol]
   Genes: 1053204.3.3543.peg

152. salicin transport via PEP:Pyr PTS
   Phosphoenolpyruvate [cytosol] + Salicin [extracellular space] → Pyruvate [cytosol] + Salicin 6-phosphate [cytosol]
   Genes: IG9_RS12505 and IG9_RS08245 and IG9_RS12505 and IG9_RS12505 and unknown gene

153. D sorbitol transport via PEPPyr PTS
   Phosphoenolpyruvate [cytosol] + D-glucitol [extracellular space] → Pyruvate [cytosol] + D-Sorbitol 6-phosphate [cytosol]
   Genes: IG9_RS08245 and unknown genes

154. sulfate transport in via proton symport
   H+ [extracellular space] + sulfate [extracellular space] ⇌ H+ [cytosol] + sulfate [cytosol]
   Genes: IG9_RS20165 or IG9_RS21290

155. spermidine transport via ABC system, EC 3.6.3.31
   ATP [cytosol] + H2O [cytosol] + Spermidine [extracellular space] → ADP [cytosol] + H+ [cytosol] + phosphate [cytosol] + Spermidine [cytosol]
   Genes: unknown gene and IG9_RS18315 and IG9_RS18310 and IG9_RS18325 and IG9_RS18320 and unknown genes

156. succinate transport via proton symport
   H+ [extracellular space] + Succinate [extracellular space] ⇌ H+ [cytosol] + Succinate [cytosol]

157. sucrose transport via PEP:Pyr PTS, EC 2.7.1.69
   Phosphoenolpyruvate [cytosol] + Sucrose [extracellular space] → Pyruvate [cytosol] + Sucrose 6-phosphate [cytosol]
   Genes: unknown genes and IG9_RS08245 and unknown gene

158. sulfate transport via ABC system, EC 3.6.3.25
   ATP [cytosol] + H2O [cytosol] + sulfate [extracellular space] → ADP [cytosol] + H+ [cytosol] + phosphate [cytosol] + sulfate [cytosol]
   Genes: IG9_RS19200 and IG9_RS19205 and IG9_RS19210 and IG9_RS19215

159. thiamine transport via ABC system
   ATP [cytosol] + H2O [cytosol] + Thiamin [extracellular space] → ADP [cytosol] + H+ [cytosol] + phosphate [cytosol] + Thiamin [cytosol]
   Genes: 1053204.3.2442_25.peg or 1053204.3.2443_24.peg or 1053204.3.4277_23.peg or 1053204.3.4278_24.peg or 1053204.3.4279_25.peg or 1053204.3.4566_25.peg or 1053204.3.4567_23.peg or 1053204.3.4568_24.peg

160. L-threonine reversible transport via proton symport
   H+ [extracellular space] + L-threonine [extracellular space] ⇌ H+ [cytosol] + L-threonine [cytosol]

161. trehalose transport via PEP:Pyr PTS, EC 2.7.1.69
   Phosphoenolpyruvate [cytosol] + Trehalose [extracellular space] → Pyruvate [cytosol] + alpha,alpha-Trehalose 6-phosphate [cytosol]
   Genes: IG9_RS21400 and IG9_RS08245 and unknown gene and IG9_RS21400

162. thiosulfate transport via ABC system, EC 3.6.3.25
   ATP [cytosol] + H2O [cytosol] + thiosulfate(2-) [extracellular space] → ADP [cytosol] + H+ [cytosol] + phosphate [cytosol] + thiosulfate(2-) [cytosol]
   Genes: IG9_RS19215 or IG9_RS19200

163. uracil transport in via proton symport
   H+ [extracellular space] + uracil [extracellular space] → H+ [cytosol] + uracil [cytosol]
   Genes: IG9_RS07455

164. Urea Transport via Facilitate Diffusion
   Urea [extracellular space] ⇌ Urea [cytosol]
   Genes: IG9_RS05740

165. L-valine transport via ABC system
   ATP [cytosol] + H2O [cytosol] + L-valine [extracellular space] → ADP [cytosol] + H+ [cytosol] + phosphate [cytosol] + L-valine [cytosol]
   Genes: 1053204.3.3119_26.peg or 1053204.3.3120_23.peg or 1053204.3.3121_24.peg or 1053204.3.3122_25.peg or 1053204.3.3123_22.peg

166. L-valine reversible transport via proton symport
   H+ [extracellular space] + L-valine [extracellular space] ⇌ H+ [cytosol] + L-valine [cytosol]
   Genes: IG9_RS17520 or IG9_RS10640 or IG9_RS20490 or IG9_RS21115 or IG9_RS12485 or IG9_RS15420 or IG9_RS14705

167. L-Valine Transport in via Sodium Symport
   Sodium [extracellular space] + L-valine [extracellular space] → Sodium [cytosol] + L-valine [cytosol]
   Genes: 1053204.3.2199_27.peg or 1053204.3.2547_27.peg or 1053204.3.2996_27.peg or 1053204.3.3144_27.peg or 1053204.3.3585_27.peg or 1053204.3.4208_27.peg or 1053204.3.4316_27.peg

168. xanthine transport in via proton symport
   H+ [extracellular space] + Xanthine [extracellular space] → H+ [cytosol] + Xanthine [cytosol]
   Genes: 1053204.3.3453.peg or 1053204.3.4887.peg or 1053204.3.5185.peg

169. Major Facilitator (Mfs) Tcdb:2.A.18.6.3
   L-glutamate [extracellular space] + Sodium [extracellular space] → L-glutamate [cytosol] + Sodium [cytosol]
   Genes: IG9_RS17770 or IG9_RS24415

170. Major Facilitator(MFS) TCDB:2.A.1.14.6
   Chloride [extracellular space] ⇌ Chloride [cytosol]
   Genes: WP_016093663.1 or IG9_RS25370

171. Major Facilitator (Mfs) Tcdb:2.A.18.8.1
   H+ [extracellular space] + L-serine [extracellular space] → H+ [cytosol] + L-serine [cytosol]
   Genes: IG9_RS21100 or (IG9_RS04490 or IG9_RS04125 or WP_016091859.1)

172. Major Facilitator (Mfs) Tcdb:2.A.1.44.1
   L-serine [extracellular space] ⇌ L-serine [cytosol]
   Genes: 1053204.3.858_12.peg or 1053204.3.929_11.peg

173. 7-Aminoclonazepam transport, reversible, hypothetical reaction
   7-Aminoclonazepam [extracellular space] ⇌ 7-Aminoclonazepam [cytosol]

174. 7-Amino Nitrozepam transport, reversible, hypothetical reaction
   7-Amino Nitrozepam [extracellular space] ⇌ 7-Amino Nitrozepam [cytosol]

175. Chloramphenicol transport, reversible, hypothetical reaction
   Chloramphenicol [extracellular space] ⇌ Chloramphenicol [cytosol]

176. Clonazepam transport, reversible, hypothetical reaction
   Clonazepam [extracellular space] ⇌ Clonazepam [cytosol]

177. Nitrosochloramphenicol transport, reversible, hypothetical reaction
   Nitrosochloramphenicol [extracellular space] ⇌ Nitrosochloramphenicol [cytosol]

178. Nitrazepam transport, reversible, hypothetical reaction
   Nitrazepam, Benzalin, Neozepam [extracellular space] ⇌ Nitrazepam, Benzalin, Neozepam [cytosol]

179. Copper transport via ABC system, EC 3.6.3.4
   ATP [cytosol] + Cu2+ [extracellular space] + H2O [cytosol] → ADP [cytosol] + Cu2+ [cytosol] + H+ [cytosol] + phosphate [cytosol]
   Genes: IG9_RS22255 or IG9_RS06325

180. Copper export via ATPase, EC 3.6.3, 3.6.3.4
   ATP [cytosol] + Cu2+ [cytosol] + H2O [cytosol] → ADP [cytosol] + Cu2+ [extracellular space] + H+ [cytosol] + phosphate [cytosol]
   Genes: IG9_RS06325 or IG9_RS22255

181. magnesium transport via ABC system, EC 3.6.3.2
   ATP [cytosol] + H2O [cytosol] + magnesium [extracellular space] → ADP [cytosol] + H+ [cytosol] + magnesium [cytosol] + phosphate [cytosol]

182. magnesium transport in/out via permease (no H+)
   magnesium [cytosol] ⇌ magnesium [extracellular space]
   Genes: (WP_016093729.1 or WP_000932386.1 or WP_002135338.1 or WP_002136417.1) or (WP_002067031.1 or IG9_RS08430 or IG9_RS14775)

183. D-ribose transport out via ABC system
   ATP [cytosol] + H2O [cytosol] + D-ribose [cytosol] → ADP [cytosol] + H+ [cytosol] + phosphate [cytosol] + D-ribose [extracellular space]
   Genes: IG9_RS21215 and IG9_RS21230 and (IG9_RS21220 or IG9_RS20735) and (IG9_RS20730 or IG9_RS21225)

184. D-ribose transport via ABC system, EC 3.6.3.17
   ATP [cytosol] + H2O [cytosol] + D-ribose [extracellular space] → ADP [cytosol] + H+ [cytosol] + phosphate [cytosol] + D-ribose [cytosol]
   Genes: (IG9_RS21225 or IG9_RS20730) and (IG9_RS21220 or IG9_RS20735) and IG9_RS21230 and IG9_RS21215